Serinicoccus-marinus (paromita98/RECONSTRUCTION-OF-GENOME-SCALE-METABOLIC-MODEL): glycine betaine degradation III
Organism: Serinicoccus marinus
5 reactions.

1. L-serine ammonia-lyase (rxn00165_c0), EC 4.3.1.19, 4.2.1.16
   L-Serine → Pyruvate + NH3  (cytosol)
   KEGG R00220, R00223; MetaNetX MNXR104339

2. L-Serine hydro-lyase (deaminating) (rxn00426_c0), EC 4.3.1.17, 4.2.1.13
   L-Serine ⇌ H2O + Dehydroalanine  (cytosol)
   KEGG R00590; MetaNetX MNXR104344

3. 2-Aminoacrylate aminohydrolase (rxn14245_c0), EC 4.3.1.17, 4.2.1.13
   H2O + Dehydroalanine → Pyruvate + NH3  (cytosol)
   KEGG R08698; MetaNetX MNXR94778

4. 5,10-Methylenetetrahydrofolate:glycine hydroxymethyltransferase (rxn00692_c0), EC 2.1.2.1
   H2O + Glycine + 5-10-Methylenetetrahydrofolate ⇌ L-Serine + Tetrahydrofolate  (cytosol)
   KEGG R00945; MetaNetX MNXR100142

5. 5,10-methylenetetrahydromethanopterin:glycine hydroxymethyltransferase (rxn15964_c0), EC 2.1.2.1
   L-Serine + H4MPT → H2O + Glycine + 5,10-Methylenetetrahydromethanopterin  (cytosol)